A KEGG organism pathway
Organism: Stenotrophomonas sp. KCTC 12332 (Prokaryotes > Bacteria > other Gammaproteobacteria > Stenotrophomonas)
Derived from the reference map by orthology, which does not show that the pathway is active here.

Reaction sequence 1 (genes listed for only part of it):
1) p-Xylene => 4-Methylbenzyl alcohol. Reaction R05288. No gene is listed for this step.
2) 4-Methylbenzyl alcohol => p-Tolualdehyde. 4-Methylbenzyl alcohol + NAD+ <=> p-Tolualdehyde + NADH + H+ (R05282, EC 1.1.1.90). Catalysed by aryl-alcohol dehydrogenase: AXG53_07140.
3) p-Tolualdehyde => Toluate. p-Tolualdehyde + NADP+ + H2O <=> Toluate + NADPH + H+ (R05289, EC 1.2.1.28). Catalysed by benzaldehyde dehydrogenase (NAD): AXG53_07145.
4) New starting compound: o-Xylene => 2-Methylbenzyl alcohol. Reaction R05442. No gene is listed for this step.
5) 2-Methylbenzyl alcohol => 2-Methylbenzaldehyde. 2-Methylbenzyl alcohol + NAD+ <=> 2-Methylbenzaldehyde + NADH + H+ (R05348, EC 1.1.1.90). Catalysed by aryl-alcohol dehydrogenase: AXG53_07140.
6) 2-Methylbenzaldehyde => o-Toluate. 2-Methylbenzaldehyde + NADP+ + H2O <=> o-Toluate + NADPH + H+ (R05663, EC 1.2.1.28). Catalysed by benzaldehyde dehydrogenase (NAD): AXG53_07145.
7) New starting compound: m-Xylene => 3-Methylbenzyl alcohol. Reaction R05443. No gene is listed for this step.
8) 3-Methylbenzyl alcohol => 3-Methylbenzaldehyde. 3-Methylbenzyl alcohol + NAD+ <=> 3-Methylbenzaldehyde + NADH + H+ (R05347, EC 1.1.1.90). Catalysed by aryl-alcohol dehydrogenase: AXG53_07140.
9) 3-Methylbenzaldehyde => m-Methylbenzoate. 3-Methylbenzaldehyde + NADP+ + H2O <=> m-Methylbenzoate + NADPH + H+ (R05664, EC 1.2.1.28). Catalysed by benzaldehyde dehydrogenase (NAD): AXG53_07145.

Reaction sequence 2 (genes listed for only part of it):
1) Toluene => Benzyl alcohol. Reaction R02550. No gene is listed for this step.
2) Benzyl alcohol => Benzaldehyde. Benzyl alcohol + NAD+ <=> Benzaldehyde + NADH + H+ (R01763, EC 1.1.1.90). Catalysed by aryl-alcohol dehydrogenase: AXG53_07140.
3) Benzaldehyde => Benzoate. Benzaldehyde + NAD+ + H2O <=> Benzoate + NADH + H+ (R01419, EC 1.2.1.28). Catalysed by benzaldehyde dehydrogenase (NAD): AXG53_07145.

Further reactions:
  2-Hydroxy-2,4-pentadienoate => 4-Hydroxy-2-oxopentanoate. 2-Hydroxy-2,4-pentadienoate + H2O <=> 4-Hydroxy-2-oxopentanoate (R02601, EC 4.2.1.80). Catalysed by 2-keto-4-pentenoate hydratase: AXG53_17725.
  trans-Cinnamate => cis-3-(3-Carboxyethenyl)-3,5-cyclohexadiene-1,2-diol. trans-Cinnamate + Oxygen + NADH + H+ <=> cis-3-(3-Carboxyethenyl)-3,5-cyclohexadiene-1,2-diol + NAD+ (R06783, EC 1.14.12.19). Catalysed by 3-phenylpropionate/trans-cinnamate dioxygenase ferredoxin component: AXG53_12145.
  5-Carboxymethyl-2-hydroxymuconate <=> 5-Carboxy-2-oxohept-3-enedioate (R04379, EC 5.3.3.10). Catalysed by 5-carboxymethyl-2-hydroxymuconate isomerase: AXG53_12050.
  3-Hydroxybenzaldehyde => 3-Hydroxybenzoate. 3-Hydroxybenzaldehyde + NAD+ + H2O <=> 3-Hydroxybenzoate + NADH + H+ (R07667, EC 1.2.1.28). Catalysed by benzaldehyde dehydrogenase (NAD): AXG53_07145.
  Phenylpropanoate => cis-3-(Carboxy-ethyl)-3,5-cyclo-hexadiene-1,2-diol. Phenylpropanoate + Oxygen + NADH + H+ <=> cis-3-(Carboxy-ethyl)-3,5-cyclo-hexadiene-1,2-diol + NAD+ (R06782, EC 1.14.12.19). Catalysed by 3-phenylpropionate/trans-cinnamate dioxygenase ferredoxin component: AXG53_12145.
  1-Hydroxymethylnaphthalene => 1-Naphthaldehyde. 1-Hydroxymethylnaphthalene + NAD+ <=> 1-Naphthaldehyde + NADH + H+ (R06917, EC 1.1.1.1). Catalysed by S-(hydroxymethyl)glutathione dehydrogenase / alcohol dehydrogenase: AXG53_05810; alcohol dehydrogenase, propanol-preferring: AXG53_17785.
  (2-Naphthyl)methanol => 2-Naphthaldehyde. (2-Naphthyl)methanol + NAD+ <=> 2-Naphthaldehyde + NADH + H+ (R06927, EC 1.1.1.1). Catalysed by S-(hydroxymethyl)glutathione dehydrogenase / alcohol dehydrogenase: AXG53_05810; alcohol dehydrogenase, propanol-preferring: AXG53_17785.

Name of this pathway: Degradation of aromatic compounds - Stenotrophomonas sp. KCTC 12332
KEGG pathway stek01220
Class: Pathway map
